1965593.0 (lanl/friendlyNets): Pentose phosphate pathway
Organism: Gordonibacter sp. An232A
10 reactions and 7 genes.
The model file names no subsystems; reactions are grouped by the subsystem or pathway that their identifiers have in BiGG, VMH, KEGG or MetaCyc, so a group may be only a fragment of its pathway.

1. beta-D-Glucose:NAD+ 1-oxoreductase (rxn01108_c0), EC 1.1.1.118, 1.1.1.47
   beta-D-Glucose + NAD ⇌ Gluconolactone + NADH + H+  (cytosol)
   Genes: WP_114600897.1

2. beta-D-Glucose:NADP+ 1-oxoreductase (rxn01109_c0), EC 1.1.1.119, 1.1.1.47
   NADP + beta-D-Glucose ⇌ NADPH + H+ + Gluconolactone  (cytosol)
   Genes: WP_114600897.1

3. sedoheptulose-7-phosphate:D-glyceraldehyde-3-phosphate glyceronetransferase (rxn01333_c0), EC 2.2.1.2
   Sedoheptulose7-phosphate + Glyceraldehyde3-phosphate ⇌ D-Erythrose4-phosphate + D-fructose-6-phosphate  (cytosol)
   Genes: WP_114600569.1

4. Sedoheptulose-7-phosphate:D-glyceraldehyde-3-phosphate glycolaldehyde transferase (rxn01200_c0), EC 2.2.1.1
   Glyceraldehyde3-phosphate + Sedoheptulose7-phosphate ⇌ ribose-5-phosphate + D-Xylulose5-phosphate  (cytosol)
   Genes: WP_114602163.1 or WP_114602162.1

5. D-ribose-5-phosphate aldose-ketose-isomerase (rxn00777_c0), EC 5.3.1.6
   ribose-5-phosphate ⇌ D-Ribulose5-phosphate  (cytosol)
   Genes: WP_114600644.1

6. D-Ribulose-5-phosphate 3-epimerase (rxn01116_c0), EC 5.1.3.1
   D-Ribulose5-phosphate ⇌ D-Xylulose5-phosphate  (cytosol)
   Genes: WP_114601542.1

7. D-arabino-hex-3-ulose-6-phosphate formaldehyde-lyase (D-ribulose-5-phosphate-forming) (rxn03643_c0), EC 4.1.2.43
   Formaldehyde + D-Ribulose5-phosphate → D-arabino-6-Phospho-hex-3-ulose  (cytosol)

8. D-arabino-hex-3-ulose-6-phosphate isomerase (rxn16622_c0), EC 5.3.1.27
   D-arabino-6-Phospho-hex-3-ulose → 6-O-phosphonato-beta-D-fructofuranose  (cytosol)

9. ATP:D-ribose-5-phosphate diphosphotransferase (rxn00770_c0), EC 2.7.6.1
   ATP + ribose-5-phosphate ⇌ AMP + H+ + PRPP  (cytosol)
   Genes: WP_199519332.1

10. TRANSALDOL-RXN (rxn29919_c0), EC 2.2.1.2
   Glyceraldehyde3-phosphate + Sedoheptulose7-phosphate → D-Erythrose4-phosphate + 6-O-phosphonato-beta-D-fructofuranose  (cytosol)

Genes: WP_114600897.1, WP_114600644.1, WP_114601542.1, WP_114600569.1, WP_199519332.1, WP_114602163.1, WP_114602162.1